Lactobacillus rhamnosus strain Lrh18 (Tjmoutinho/Lactobacillus): Glycerophospholipid metabolism
Organism: Lacticaseibacillus rhamnosus
10 reactions and 9 genes.
The model file names no subsystems; reactions are grouped by the subsystem or pathway that their identifiers have in BiGG, VMH, KEGG or MetaCyc, so a group may be only a fragment of its pathway.

1. sn-Glycero-3-phosphocholine glycerophosphohydrolase (rxn00758_c), EC 3.1.4.2, 3.1.4.46
   H2O + Glycerophosphocholine -> H+ + Glycerol-3-phosphate + Choline  (cytosol)
   Genes: 47715_._164_._peg_._1406 or 47715_._164_._peg_._1495 or 47715_._164_._peg_._1679

2. sn-Glycerol-3-phosphate:NADP+ 2-oxidoreductase (rxn00612_c), EC 1.1.1.94
   NADP + Glycerol-3-phosphate <-> NADPH + H+ + Glycerone-phosphate  (cytosol)
   Genes: 47715_._164_._peg_._1121 or 47715_._164_._peg_._1121

3. sn-Glycerol-3-phosphate:NAD+ 2-oxidoreductase (rxn00611_c), EC 1.1.1.8, 1.1.1.94
   NAD + Glycerol-3-phosphate <-> NADH + H+ + Glycerone-phosphate  (cytosol)
   Genes: 47715_._164_._peg_._1121 or 47715_._164_._peg_._1121

4. Acyl-CoA:glycerone-phosphate O-acyltransferase (rxn05919_c), EC 2.3.1.42
   Glycerone-phosphate + Acyl-CoA <-> CoA + Acylglycerone phosphate  (cytosol)
   Genes: 47715_._164_._peg_._1942

5. sn-Glycerol-3-phosphate:(acceptor) 2-oxidoreductase (rxn00616_c), EC 1.1.5.3, 1.1.99.5
   FAD + H+ + Glycerol-3-phosphate <-> Glycerone-phosphate + FADH2  (cytosol)
   Genes: 47715_._164_._peg_._675

6. sn-Glycero-3-phosphoethanolamine glycerophosphohydrolase (rxn01073_c), EC 3.1.4.2, 3.1.4.46
   H2O + Glycerophosphoethanolamine <-> H+ + Glycerol-3-phosphate + Aminoethanol  (cytosol)
   Genes: 47715_._164_._peg_._1406 or 47715_._164_._peg_._1495 or 47715_._164_._peg_._1679

7. CTP:sn-glycerol-3-phosphate cytidylyltransferase (rxn00621_c), EC 2.7.7.39
   CTP + Glycerol-3-phosphate -> PPi + CDPglycerol  (cytosol)

8. ethanolamine ammonia-lyase (acetaldehyde-forming) (rxn00539_c), EC 4.3.1.7
   Aminoethanol <-> NH3 + Acetaldehyde  (cytosol)
   Genes: 47715_._164_._peg_._243

9. ATP:choline phosphotransferase (rxn00751_c), EC 2.7.1.32
   ATP + Choline <-> ADP + H+ + Phosphocholine  (cytosol)
   Genes: 47715_._164_._peg_._893

10. CTP:ethanolamine-phosphate cytidylyltransferase (rxn01479_c), EC 2.7.7.14
   CTP + Phosphoethanolamine <-> PPi + CDPethanolamine  (cytosol)
   Genes: 47715_._164_._peg_._2439

Genes: 47715_._164_._peg_._243, 47715_._164_._peg_._1121, 47715_._164_._peg_._1406, 47715_._164_._peg_._1495, 47715_._164_._peg_._1679, 47715_._164_._peg_._2439, 47715_._164_._peg_._893, 47715_._164_._peg_._1942, 47715_._164_._peg_._675